One subsystem of AGORA2 Salmonella enterica subsp enterica serovar Montevideo str 556152, a genome-scale metabolic model of Salmonella enterica subsp enterica serovar Montevideo str 556152, version 2.01: 3 reactions and 7 genes.

1. Superoxide Dismutase, EC 1.15.1.1
   2 H+ + 2 superoxide → Hydrogen peroxide + O2  (cytosol)
   Genes: SEEM6152_RS37720 or SEEM6152_RS38935 or SEEM6152_RS38890
   KEGG R00275; MetaNetX MNXR104498

2. hydrogen peroxide reductase (thioredoxin), EC 1.11.1.7
   Hydrogen peroxide + Reduced thioredoxin → 2 H2O + Oxidized thioredoxin  (cytosol)
   Genes: SEEM6152_RS41035
   MetaNetX MNXR84323

3. Hydrogen-Peroxide:Hydrogen-Peroxide Oxidoreductase Ec:1.11.1.6
   2 Hydrogen peroxide → 2 H2O + O2  (cytosol)
   Genes: (WP_000019096.1 or SEEM6152_RS43225 or SEEM6152_RS37470) or (SEEM6152_RS43225 or WP_000019096.1 or SEEM6152_RS37470)
   MetaNetX MNXR1045

Subsystem: ROS detoxification